Transport in an organism or community that the file does not name
Subsystem of FNEB7-bin-2_model_KBase_model (celawson87/reverseEcology), a genome-scale metabolic model of an organism or community that the file does not name. It holds 50 reactions and 87 genes.
The model file names no subsystems; reactions are grouped by the subsystem or pathway that their identifiers have in BiGG, VMH, KEGG or MetaCyc, so a group may be only a fragment of its pathway.

1. oligopeptide transporting ATPase (rxn05542_c0), EC 3.6.3.23, 3.A.1.5.-
   H2O [cytosol_0] + ATP [cytosol_0] + L-alanylglycine [extracellular_0] => ADP [cytosol_0] + Phosphate [cytosol_0] + H+ [cytosol_0] + L-alanylglycine [cytosol_0]
   Genes: ((FNEB7-bin-2.genome.CDS.1499)) or ((FNEB7-bin-2.genome.CDS.1498)) or ((FNEB7-bin-2.genome.CDS.1496))

2. Dipeptide transport via ABC system (ala-thr) (rxn05545_c0), EC 3.A.1.5.-
   H2O [cytosol_0] + ATP [cytosol_0] + ala-L-Thr-L [extracellular_0] => ADP [cytosol_0] + Phosphate [cytosol_0] + H+ [cytosol_0] + ala-L-Thr-L [cytosol_0]
   Genes: ((FNEB7-bin-2.genome.CDS.1499)) or ((FNEB7-bin-2.genome.CDS.1498)) or ((FNEB7-bin-2.genome.CDS.1496))

3. Dipeptide transport via ABC system (ala-glu) (rxn05541_c0), EC 3.A.1.5.-
   H2O [cytosol_0] + ATP [cytosol_0] + ala-L-glu-L [extracellular_0] => ADP [cytosol_0] + Phosphate [cytosol_0] + H+ [cytosol_0] + ala-L-glu-L [cytosol_0]
   Genes: ((FNEB7-bin-2.genome.CDS.1499)) or ((FNEB7-bin-2.genome.CDS.1498)) or ((FNEB7-bin-2.genome.CDS.1496))

4. Cob(1)alamin transport via ABC system (rxn10147_c0), EC 3.6.3.33
   H2O [cytosol_0] + ATP [cytosol_0] + Cbl [extracellular_0] => ADP [cytosol_0] + Phosphate [cytosol_0] + H+ [cytosol_0] + Cbl [cytosol_0]
   Genes: FNEB7-bin-2.genome.CDS.2385

5. ATP phosphohydrolase glycerol 3 phosphate importing (rxn05158_c0), EC 3.6.3.20, 7.6.2.j
   H2O [cytosol_0] + ATP [cytosol_0] + Glycerol-3-phosphate [extracellular_0] => ADP [cytosol_0] + Phosphate [cytosol_0] + H+ [cytosol_0] + Glycerol-3-phosphate [cytosol_0]
   Genes: FNEB7-bin-2.genome.CDS.1436

6. H2Ot5 (rxn05319_c0)
   H2O [cytosol_0] => H2O [extracellular_0]
   Genes: unknown gene

7. NAD(P) transhydrogenase (rxn10125_c0), EC 1.6.1.1
   NADH [cytosol_0] + NADP [cytosol_0] + 2 H+ [extracellular_0] <=> NAD [cytosol_0] + NADPH [cytosol_0] + 2 H+ [cytosol_0]
   Genes: (FNEB7-bin-2.genome.CDS.2442) and (FNEB7-bin-2.genome.CDS.2443 or FNEB7-bin-2.genome.CDS.2445 or FNEB7-bin-2.genome.CDS.2444)

8. nonpolar amino acid transporting ATPase (rxn05161_c0), EC 3.6.3.22
   H2O [cytosol_0] + ATP [cytosol_0] + L-Leucine [extracellular_0] => ADP [cytosol_0] + Phosphate [cytosol_0] + H+ [cytosol_0] + L-Leucine [cytosol_0]
   Genes: ((FNEB7-bin-2.genome.CDS.2501 or FNEB7-bin-2.genome.CDS.1321 or FNEB7-bin-2.genome.CDS.1404 or FNEB7-bin-2.genome.CDS.2125)) or ((FNEB7-bin-2.genome.CDS.1325 or FNEB7-bin-2.genome.CDS.2129 or FNEB7-bin-2.genome.CDS.1400)) or ((FNEB7-bin-2.genome.CDS.2127 or FNEB7-bin-2.genome.CDS.1323 or FNEB7-bin-2.genome.CDS.2499 or FNEB7-bin-2.genome.CDS.1402)) or ((FNEB7-bin-2.genome.CDS.2126 or FNEB7-bin-2.genome.CDS.1403 or FNEB7-bin-2.genome.CDS.1322 or FNEB7-bin-2.genome.CDS.2500)) or ((FNEB7-bin-2.genome.CDS.2128 or FNEB7-bin-2.genome.CDS.2498 or FNEB7-bin-2.genome.CDS.1401 or FNEB7-bin-2.genome.CDS.1324))

9. oligopeptide transporting ATPase (rxn05539_c0), EC 3.6.3.23, 3.A.1.5.-
   H2O [cytosol_0] + ATP [cytosol_0] + Cys-Gly [extracellular_0] => ADP [cytosol_0] + Phosphate [cytosol_0] + H+ [cytosol_0] + Cys-Gly [cytosol_0]
   Genes: ((FNEB7-bin-2.genome.CDS.1499)) or ((FNEB7-bin-2.genome.CDS.1498)) or ((FNEB7-bin-2.genome.CDS.1496))

10. Ammonia transport via diffusion (rxn05466_c0)
   NH3 [extracellular_0] <=> NH3 [cytosol_0]
   Genes: FNEB7-bin-2.genome.CDS.1798 or FNEB7-bin-2.genome.CDS.1366 or FNEB7-bin-2.genome.CDS.1712

11. oligopeptide transporting ATPase (rxn05535_c0), EC 3.6.3.23, 3.A.1.5.-
   H2O [cytosol_0] + ATP [cytosol_0] + Gly-Met [extracellular_0] => ADP [cytosol_0] + Phosphate [cytosol_0] + H+ [cytosol_0] + Gly-Met [cytosol_0]
   Genes: ((FNEB7-bin-2.genome.CDS.1499)) or ((FNEB7-bin-2.genome.CDS.1498)) or ((FNEB7-bin-2.genome.CDS.1496))

12. phosphate transporting ATPase (rxn05145_c0), EC 3.6.3.27, 3.A.1.7.-, 7.3.2.1
   H2O [cytosol_0] + ATP [cytosol_0] + Phosphate [extracellular_0] <=> ADP [cytosol_0] + 2 Phosphate [cytosol_0] + H+ [cytosol_0]
   Genes: (FNEB7-bin-2.genome.CDS.1359 or FNEB7-bin-2.genome.CDS.1467 or FNEB7-bin-2.genome.CDS.2296) and (FNEB7-bin-2.genome.CDS.1470 or FNEB7-bin-2.genome.CDS.2292 or FNEB7-bin-2.genome.CDS.1356) and (FNEB7-bin-2.genome.CDS.2293 or FNEB7-bin-2.genome.CDS.1357 or FNEB7-bin-2.genome.CDS.2294 or FNEB7-bin-2.genome.CDS.1469) and (FNEB7-bin-2.genome.CDS.1358 or FNEB7-bin-2.genome.CDS.1468 or FNEB7-bin-2.genome.CDS.2295)

13. cytochrome oxidase bo3 (ubiquinol-8: 2.5 protons) (rxn10113_c0)
   0.5 O2 [cytosol_0] + 2.5 H+ [cytosol_0] + Ubiquinol-8 [cytosol_0] => H2O [cytosol_0] + 2.5 H+ [extracellular_0] + Ubiquinone-8 [cytosol_0]
   Genes: (FNEB7-bin-2.genome.CDS.2590 or FNEB7-bin-2.genome.CDS.1945) and (FNEB7-bin-2.genome.CDS.2589)

14. oligopeptide transporting ATPase (rxn05533_c0), EC 3.6.3.23, 3.A.1.5.-
   H2O [cytosol_0] + ATP [cytosol_0] + ala-L-asp-L [extracellular_0] => ADP [cytosol_0] + Phosphate [cytosol_0] + H+ [cytosol_0] + ala-L-asp-L [cytosol_0]
   Genes: ((FNEB7-bin-2.genome.CDS.1499)) or ((FNEB7-bin-2.genome.CDS.1498)) or ((FNEB7-bin-2.genome.CDS.1496))

15. Gly-Phe ABC transporters (rxn12850_c0), EC 3.A.1.5.-
   H2O [cytosol_0] + ATP [cytosol_0] + Gly-Phe [extracellular_0] => ADP [cytosol_0] + Phosphate [cytosol_0] + H+ [cytosol_0] + Gly-Phe [cytosol_0]
   Genes: ((FNEB7-bin-2.genome.CDS.1499)) or ((FNEB7-bin-2.genome.CDS.1498)) or ((FNEB7-bin-2.genome.CDS.1496))

16. Gly-Cys ABC transporters (rxn12848_c0), EC 3.A.1.5.-
   H2O [cytosol_0] + ATP [cytosol_0] + Gly-Cys [extracellular_0] => ADP [cytosol_0] + Phosphate [cytosol_0] + H+ [cytosol_0] + Gly-Cys [cytosol_0]
   Genes: ((FNEB7-bin-2.genome.CDS.1499)) or ((FNEB7-bin-2.genome.CDS.1498)) or ((FNEB7-bin-2.genome.CDS.1496))

17. NADH dehydrogenase (ubiquinone-8 & 3.5 protons) (rxn10122_c0), EC 1.6.5.3
   NADH [cytosol_0] + 4.5 H+ [cytosol_0] + Ubiquinone-8 [cytosol_0] <=> NAD [cytosol_0] + 3.5 H+ [extracellular_0] + Ubiquinol-8 [cytosol_0]
   Genes: (FNEB7-bin-2.genome.CDS.2354) and (FNEB7-bin-2.genome.CDS.2388) and (FNEB7-bin-2.genome.CDS.2389 or FNEB7-bin-2.genome.CDS.2526) and (FNEB7-bin-2.genome.CDS.2355) and (FNEB7-bin-2.genome.CDS.2520 or FNEB7-bin-2.genome.CDS.2395) and (FNEB7-bin-2.genome.CDS.2521 or FNEB7-bin-2.genome.CDS.2394) and (FNEB7-bin-2.genome.CDS.2351) and (FNEB7-bin-2.genome.CDS.2523 or FNEB7-bin-2.genome.CDS.2392) and (FNEB7-bin-2.genome.CDS.2391 or FNEB7-bin-2.genome.CDS.2524) and (FNEB7-bin-2.genome.CDS.2522 or FNEB7-bin-2.genome.CDS.2393) and (FNEB7-bin-2.genome.CDS.2525 or FNEB7-bin-2.genome.CDS.2390) and (FNEB7-bin-2.genome.CDS.2387 or FNEB7-bin-2.genome.CDS.2350) and (FNEB7-bin-2.genome.CDS.2353) and (FNEB7-bin-2.genome.CDS.2352)

18. oligopeptide transporting ATPase (rxn05547_c0), EC 3.6.3.23, 3.A.1.5.-
   H2O [cytosol_0] + ATP [cytosol_0] + Gly-Gln [extracellular_0] => ADP [cytosol_0] + Phosphate [cytosol_0] + H+ [cytosol_0] + Gly-Gln [cytosol_0]
   Genes: ((FNEB7-bin-2.genome.CDS.1499)) or ((FNEB7-bin-2.genome.CDS.1498)) or ((FNEB7-bin-2.genome.CDS.1496))

19. allantoin transport in via proton symport (rxn05682_c0)
   H+ [extracellular_0] + Allantoin [extracellular_0] <=> H+ [cytosol_0] + Allantoin [cytosol_0]
   Genes: FNEB7-bin-2.genome.CDS.1697

20. ATP phosphohydrolase vitamin B12 importing (rxn05515_c0), EC 3.6.3.33
   H2O [cytosol_0] + ATP [cytosol_0] + Vitamin B12r [extracellular_0] => ADP [cytosol_0] + Phosphate [cytosol_0] + H+ [cytosol_0] + Vitamin B12r [cytosol_0]
   Genes: FNEB7-bin-2.genome.CDS.2385

21. cytosine transport in via proton symport (rxn05527_c0)
   H+ [extracellular_0] + Cytosine [extracellular_0] <=> H+ [cytosol_0] + Cytosine [cytosol_0]
   Genes: FNEB7-bin-2.genome.CDS.1697

22. Mg2 importing ATPase (rxn10571_c0), EC 3.6.3.2, 7.2.2.m
   H2O [cytosol_0] + ATP [cytosol_0] + Mg [extracellular_0] => ADP [cytosol_0] + Phosphate [cytosol_0] + H+ [cytosol_0] + Mg [cytosol_0]
   Genes: unknown gene

23. Thiamine transporter (rxn09657_c0)
   H+ [extracellular_0] + Thiamin [extracellular_0] <=> H+ [cytosol_0] + Thiamin [cytosol_0]
   Genes: FNEB7-bin-2.genome.CDS.1697

24. monosaccharide transporting ATPase (rxn05549_c0), EC 3.6.3.17
   H2O [cytosol_0] + ATP [cytosol_0] + Thyminose [extracellular_0] => ADP [cytosol_0] + Phosphate [cytosol_0] + H+ [cytosol_0] + Thyminose [cytosol_0]
   Genes: (FNEB7-bin-2.genome.CDS.1936 or FNEB7-bin-2.genome.CDS.2574 or FNEB7-bin-2.genome.CDS.1305 or FNEB7-bin-2.genome.CDS.1288) and (FNEB7-bin-2.genome.CDS.2565) and (FNEB7-bin-2.genome.CDS.2573 or FNEB7-bin-2.genome.CDS.1289)

25. Gly-Try ABC transporters (rxn12851_c0), EC 3.A.1.5.-
   H2O [cytosol_0] + ATP [cytosol_0] + Gly-Tyr [extracellular_0] => ADP [cytosol_0] + Phosphate [cytosol_0] + H+ [cytosol_0] + Gly-Tyr [cytosol_0]
   Genes: ((FNEB7-bin-2.genome.CDS.1499)) or ((FNEB7-bin-2.genome.CDS.1498)) or ((FNEB7-bin-2.genome.CDS.1496))

26. ATP phosphohydrolase ferric ion transporting (rxn05195_c0), EC 3.6.3.30, 7.2.2.e
   H2O [cytosol_0] + ATP [cytosol_0] + fe3 [extracellular_0] => ADP [cytosol_0] + Phosphate [cytosol_0] + H+ [cytosol_0] + fe3 [cytosol_0]
   Genes: unknown gene

27. Proton sodium antiport (rxn05209_c0)
   H+ [cytosol_0] + Na+ [extracellular_0] <=> H+ [extracellular_0] + Na+ [cytosol_0]
   Genes: FNEB7-bin-2.genome.CDS.1960

28. manganese transport in via proton symport (rxn05618_c0), EC 2.A.55.-.-
   Mn2+ [extracellular_0] + H+ [extracellular_0] => Mn2+ [cytosol_0] + H+ [cytosol_0]
   Genes: FNEB7-bin-2.genome.CDS.1408

29. oligopeptide transporting ATPase (rxn05544_c0), EC 3.6.3.23, 3.A.1.5.-
   H2O [cytosol_0] + ATP [cytosol_0] + Ala-Leu [extracellular_0] => ADP [cytosol_0] + Phosphate [cytosol_0] + H+ [cytosol_0] + Ala-Leu [cytosol_0]
   Genes: ((FNEB7-bin-2.genome.CDS.1499)) or ((FNEB7-bin-2.genome.CDS.1498)) or ((FNEB7-bin-2.genome.CDS.1496))

30. oligopeptide transporting ATPase (rxn05537_c0), EC 3.6.3.23
   H2O [cytosol_0] + ATP [cytosol_0] + gly-asp-L [extracellular_0] => ADP [cytosol_0] + Phosphate [cytosol_0] + H+ [cytosol_0] + gly-asp-L [cytosol_0]
   Genes: ((FNEB7-bin-2.genome.CDS.1499)) or ((FNEB7-bin-2.genome.CDS.1498)) or ((FNEB7-bin-2.genome.CDS.1496))

31. cytochrome oxidase bd (menaquinol-8: 2 protons) (rxn10806_c0)
   0.5 O2 [cytosol_0] + 2 H+ [cytosol_0] + Menaquinol 8 [cytosol_0] => H2O [cytosol_0] + 2 H+ [extracellular_0] + Menaquinone 8 [cytosol_0]
   Genes: ((FNEB7-bin-2.genome.CDS.2590 or FNEB7-bin-2.genome.CDS.1945)) or ((FNEB7-bin-2.genome.CDS.2589))

32. Hypoxanthine ion-coupled transport (rxn05201_c0)
   H+ [extracellular_0] + HYXN [extracellular_0] <=> H+ [cytosol_0] + HYXN [cytosol_0]
   Genes: FNEB7-bin-2.genome.CDS.2131

33. Dipeptide transport via ABC system (gly-pro-L) (rxn05538_c0), EC 3.A.1.5.-
   H2O [cytosol_0] + ATP [cytosol_0] + gly-pro-L [extracellular_0] => ADP [cytosol_0] + Phosphate [cytosol_0] + H+ [cytosol_0] + gly-pro-L [cytosol_0]
   Genes: ((FNEB7-bin-2.genome.CDS.1499)) or ((FNEB7-bin-2.genome.CDS.1498)) or ((FNEB7-bin-2.genome.CDS.1496))

34. cytochrome-c oxidase (H+/e- = 2) (rxn10043_c0), EC 1.9.3.1
   0.5 O2 [cytosol_0] + 6 H+ [cytosol_0] + 2 Cytochrome c2+ [cytosol_0] <=> H2O [cytosol_0] + 4 H+ [extracellular_0] + 2 Cytochrome c3+ [cytosol_0]
   Genes: (FNEB7-bin-2.genome.CDS.2594) and (FNEB7-bin-2.genome.CDS.2587)

35. Gly-Leu ABC transporters (rxn12849_c0), EC 3.A.1.5.-
   H2O [cytosol_0] + ATP [cytosol_0] + Gly-Leu [extracellular_0] => ADP [cytosol_0] + Phosphate [cytosol_0] + H+ [cytosol_0] + Gly-Leu [cytosol_0]
   Genes: ((FNEB7-bin-2.genome.CDS.1499)) or ((FNEB7-bin-2.genome.CDS.1498)) or ((FNEB7-bin-2.genome.CDS.1496))

36. nonpolar amino acid transporting ATPase (rxn05179_c0), EC 3.6.3.22
   H2O [cytosol_0] + ATP [cytosol_0] + L-Isoleucine [extracellular_0] => ADP [cytosol_0] + Phosphate [cytosol_0] + H+ [cytosol_0] + L-Isoleucine [cytosol_0]
   Genes: ((FNEB7-bin-2.genome.CDS.1404 or FNEB7-bin-2.genome.CDS.1321 or FNEB7-bin-2.genome.CDS.2501 or FNEB7-bin-2.genome.CDS.2125)) or ((FNEB7-bin-2.genome.CDS.1400 or FNEB7-bin-2.genome.CDS.2129 or FNEB7-bin-2.genome.CDS.1325)) or ((FNEB7-bin-2.genome.CDS.1323 or FNEB7-bin-2.genome.CDS.2127 or FNEB7-bin-2.genome.CDS.1402 or FNEB7-bin-2.genome.CDS.2499)) or ((FNEB7-bin-2.genome.CDS.1403 or FNEB7-bin-2.genome.CDS.2500 or FNEB7-bin-2.genome.CDS.1322 or FNEB7-bin-2.genome.CDS.2126)) or ((FNEB7-bin-2.genome.CDS.1401 or FNEB7-bin-2.genome.CDS.1324 or FNEB7-bin-2.genome.CDS.2128 or FNEB7-bin-2.genome.CDS.2498))

37. Biotin ABC transporter (rxn05223_c0)
   H2O [cytosol_0] + ATP [cytosol_0] + BIOT [extracellular_0] => ADP [cytosol_0] + Phosphate [cytosol_0] + H+ [cytosol_0] + BIOT [cytosol_0]
   Genes: FNEB7-bin-2.genome.CDS.1703

38. potassium transport out via proton antiport (rxn05596_c0), EC 2.A.37.-.-
   H+ [extracellular_0] + K+ [cytosol_0] <=> H+ [cytosol_0] + K+ [extracellular_0]
   Genes: FNEB7-bin-2.genome.CDS.2146 or FNEB7-bin-2.genome.CDS.2145

39. O2 transport via diffusion (rxn05468_c0)
   O2 [extracellular_0] <=> O2 [cytosol_0]
   Genes: unknown gene

40. Vitamin ABC transport (rxn05187_c0)
   H2O [cytosol_0] + ATP [cytosol_0] + Vitamin B12 [extracellular_0] => ADP [cytosol_0] + Phosphate [cytosol_0] + H+ [cytosol_0] + Vitamin B12 [cytosol_0]
   Genes: FNEB7-bin-2.genome.CDS.2385

41. Dipeptide transport via ABC system (gly-glu) (rxn05534_c0)
   H2O [cytosol_0] + ATP [cytosol_0] + gly-glu-L [extracellular_0] => ADP [cytosol_0] + Phosphate [cytosol_0] + H+ [cytosol_0] + gly-glu-L [cytosol_0]
   Genes: ((FNEB7-bin-2.genome.CDS.1499)) or ((FNEB7-bin-2.genome.CDS.1498)) or ((FNEB7-bin-2.genome.CDS.1496))

42. oligopeptide transporting ATPase (rxn05540_c0), EC 3.6.3.23, 3.A.1.5.-
   H2O [cytosol_0] + ATP [cytosol_0] + Ala-Gln [extracellular_0] => ADP [cytosol_0] + Phosphate [cytosol_0] + H+ [cytosol_0] + Ala-Gln [cytosol_0]
   Genes: ((FNEB7-bin-2.genome.CDS.1499)) or ((FNEB7-bin-2.genome.CDS.1498)) or ((FNEB7-bin-2.genome.CDS.1496))

43. Uracil permease (rxn05197_c0), EC 2.A.40.-.-
   H+ [extracellular_0] + Uracil [extracellular_0] <=> H+ [cytosol_0] + Uracil [cytosol_0]
   Genes: ((FNEB7-bin-2.genome.CDS.1697)) or ((FNEB7-bin-2.genome.CDS.2481 or FNEB7-bin-2.genome.CDS.1500))

44. Dipeptide transport via ABC system (met-ala) (rxn05536_c0), EC 3.A.1.5.-
   H2O [cytosol_0] + ATP [cytosol_0] + met-L-ala-L [extracellular_0] => ADP [cytosol_0] + Phosphate [cytosol_0] + H+ [cytosol_0] + met-L-ala-L [cytosol_0]
   Genes: ((FNEB7-bin-2.genome.CDS.1499)) or ((FNEB7-bin-2.genome.CDS.1498)) or ((FNEB7-bin-2.genome.CDS.1496))

45. nonpolar amino acid transporting ATPase (rxn05168_c0), EC 3.6.3.22
   H2O [cytosol_0] + ATP [cytosol_0] + L-Valine [extracellular_0] => ADP [cytosol_0] + Phosphate [cytosol_0] + H+ [cytosol_0] + L-Valine [cytosol_0]
   Genes: ((FNEB7-bin-2.genome.CDS.2125 or FNEB7-bin-2.genome.CDS.2501 or FNEB7-bin-2.genome.CDS.1321 or FNEB7-bin-2.genome.CDS.1404)) or ((FNEB7-bin-2.genome.CDS.1325 or FNEB7-bin-2.genome.CDS.1400 or FNEB7-bin-2.genome.CDS.2129)) or ((FNEB7-bin-2.genome.CDS.1323 or FNEB7-bin-2.genome.CDS.2127 or FNEB7-bin-2.genome.CDS.2499 or FNEB7-bin-2.genome.CDS.1402)) or ((FNEB7-bin-2.genome.CDS.2126 or FNEB7-bin-2.genome.CDS.1322 or FNEB7-bin-2.genome.CDS.1403 or FNEB7-bin-2.genome.CDS.2500)) or ((FNEB7-bin-2.genome.CDS.1401 or FNEB7-bin-2.genome.CDS.1324 or FNEB7-bin-2.genome.CDS.2128 or FNEB7-bin-2.genome.CDS.2498))

46. Dipeptide transport via ABC system (gly-asn) (rxn05546_c0), EC 3.A.1.5.-
   H2O [cytosol_0] + ATP [cytosol_0] + gly-asn-L [extracellular_0] => ADP [cytosol_0] + Phosphate [cytosol_0] + H+ [cytosol_0] + gly-asn-L [cytosol_0]
   Genes: ((FNEB7-bin-2.genome.CDS.1499)) or ((FNEB7-bin-2.genome.CDS.1498)) or ((FNEB7-bin-2.genome.CDS.1496))

47. oligopeptide transporting ATPase (rxn05543_c0), EC 3.6.3.23, 3.A.1.5.-
   H2O [cytosol_0] + ATP [cytosol_0] + Ala-His [extracellular_0] => ADP [cytosol_0] + Phosphate [cytosol_0] + H+ [cytosol_0] + Ala-His [cytosol_0]
   Genes: ((FNEB7-bin-2.genome.CDS.1499)) or ((FNEB7-bin-2.genome.CDS.1498)) or ((FNEB7-bin-2.genome.CDS.1496))

48. CO2 transporter via diffusion (rxn05467_c0)
   CO2 [extracellular_0] <=> CO2 [cytosol_0]
   Genes: unknown gene

49. monosaccharide transporting ATPase (rxn05160_c0), EC 3.6.3.17
   H2O [cytosol_0] + ATP [cytosol_0] + D-Ribose [extracellular_0] => ADP [cytosol_0] + Phosphate [cytosol_0] + H+ [cytosol_0] + D-Ribose [cytosol_0]
   Genes: (FNEB7-bin-2.genome.CDS.1289 or FNEB7-bin-2.genome.CDS.2573) and (FNEB7-bin-2.genome.CDS.2565) and (FNEB7-bin-2.genome.CDS.2574 or FNEB7-bin-2.genome.CDS.1305 or FNEB7-bin-2.genome.CDS.1936 or FNEB7-bin-2.genome.CDS.1288)

50. D-ribose transport out via ABC system (rxn05644_c0), EC 3.A.1.2.-
   H2O [cytosol_0] + ATP [cytosol_0] + D-Ribose [cytosol_0] => ADP [cytosol_0] + Phosphate [cytosol_0] + H+ [cytosol_0] + D-Ribose [extracellular_0]
   Genes: (FNEB7-bin-2.genome.CDS.1288 or FNEB7-bin-2.genome.CDS.1936 or FNEB7-bin-2.genome.CDS.2574 or FNEB7-bin-2.genome.CDS.1305) and (FNEB7-bin-2.genome.CDS.2565) and (FNEB7-bin-2.genome.CDS.1289 or FNEB7-bin-2.genome.CDS.2573)